Organism: Bos taurus
Category: Metabolic

Description:
A triglyceride (TG, triacylglycerol, TAG, or triacylglyceride) is an ester derived from glycerol and three fatty acids. Triglycerides are the main constituents of body fat in humans and other animals, as well as vegetable fat. They are also present in the blood to enable the bidirectional transference of adipose fat and blood glucose from the liver, and are a major component of human skin oils (Wikipedia). De novo biosynthesis of triglycerides is also known as the phosphatidic acid pathway, and it is mainly associated with the liver and adipose tissue. All membrane-localized enzymes are coloured dark green in the image. First, dihydroxyacetone phosphate (or glycerone phosphate) from glycolysis is used by the cytosolic enzyme glycerol-3-phosphate dehydrogenase [NAD(+)] to synthesize sn-glycerol 3-phosphate. Second, the mitochondrial outer membrane enzyme glycerol-3-phosphate acyltransferase esterifies an acyl-group to the sn-1 position of sn-glycerol 3-phosphate to form 1-acyl-sn-glycerol 3-phosphate (lysophosphatidic acid or LPA). The next three steps are localized to the endoplasmic reticulum membrane. The enzyme 1-acyl-sn-glycerol-3-phosphate acyltransferase converts LPA into phosphatidic acid (1,2-diacyl-sn-glycerol 3-phosphate) by esterifying an acyl-group to the sn-2 position of the glycerol backbone. Next, magnesium-dependent phosphatidate phosphatase catalyzes the conversion of phosphatidic acid into diacylglycerol. Last, the enzyme diacylglycerol O-acyltransferase synthesizes triacylglycerol from diacylglycerol and a fatty acyl-CoA.

Proteins:
Glycerol-3-phosphate dehydrogenase [NAD(+)], cytoplasmic (GPD1, Q5EA88); Dihydroxyacetone phosphate acyltransferase (GNPAT, A4IF87); Lipin 1 (LPIN1, E1BPE8); Diacylglycerol O-acyltransferase 1 (DGAT1, Q8MK44); 1-acyl-sn-glycerol-3-phosphate acyltransferase alpha (AGPAT1, Q95JH2)

Metabolites:
Coenzyme A; DG(18:4(6Z,9Z,12Z,15Z)/20:3(8Z,11Z,14Z)/0:0); Dihomo-gamma-Linolenoyl-CoA; Dihydroxyacetone phosphate; Glycerol 3-phosphate; Hydrogen Ion; LPA(18:4(6Z,9Z,12Z,15Z)/0:0); NAD; NADH; PA(18:4(6Z,9Z,12Z,15Z)/20:3(8Z,11Z,14Z)); Phosphate; Stearidonoyl-CoA; TG(18:4(6Z,9Z,12Z,15Z)/20:3(8Z,11Z,14Z)/24:0); Tetracosanoyl-CoA; Water

Reactions and transport:
1. NADH + Dihydroxyacetone phosphate + Hydrogen Ion => NAD + Glycerol 3-phosphate; catalyst: Glycerol-3-phosphate dehydrogenase [NAD(+)], cytoplasmic (GPD1)
2. Glycerol 3-phosphate + Stearidonoyl-CoA => Coenzyme A + LPA(18:4(6Z,9Z,12Z,15Z)/0:0); catalyst: Dihydroxyacetone phosphate acyltransferase (GNPAT)
3. Transport: LPA(18:4(6Z,9Z,12Z,15Z)/0:0) [Mitochondrial Outer Membrane] => LPA(18:4(6Z,9Z,12Z,15Z)/0:0) [Endoplasmic Reticulum Membrane]
4. Dihomo-gamma-Linolenoyl-CoA + LPA(18:4(6Z,9Z,12Z,15Z)/0:0) => Coenzyme A + PA(18:4(6Z,9Z,12Z,15Z)/20:3(8Z,11Z,14Z)); catalyst: 1-acyl-sn-glycerol-3-phosphate acyltransferase alpha (AGPAT1)
5. Water + PA(18:4(6Z,9Z,12Z,15Z)/20:3(8Z,11Z,14Z)) => DG(18:4(6Z,9Z,12Z,15Z)/20:3(8Z,11Z,14Z)/0:0) + Phosphate; catalyst: Lipin 1 (LPIN1)
6. Tetracosanoyl-CoA + DG(18:4(6Z,9Z,12Z,15Z)/20:3(8Z,11Z,14Z)/0:0) => Coenzyme A + TG(18:4(6Z,9Z,12Z,15Z)/20:3(8Z,11Z,14Z)/24:0); catalyst: Diacylglycerol O-acyltransferase 1 (DGAT1)

Linked pathways:
Glycolysis via Dihydroxyacetone phosphate

References:
PMID 8944226

Pathway: De Novo Triacylglycerol Biosynthesis TG(18:4(6Z,9Z,12Z,15Z)/20:3(8Z,11Z,14Z)/24:0) (SMP0076102, PW077118)